SRR9275310.asm1 (Gibbons-Lab/2021_microbiome_course_data): Transport, Outer Membrane
Organism: an organism or community that the file does not name
56 reactions and 12 genes.
The model file names no subsystems; reactions are grouped by the subsystem or pathway that their identifiers have in BiGG, VMH, KEGG or MetaCyc, so a group may be only a fragment of its pathway.

1. 2 5 diketo D gluconate transport via diffusion  extracellular to periplasm (25DKGLCNtex)
   2,5-diketo-D-gluconate [extracellular space] <=> 2,5-diketo-D-gluconate [periplasm]

2. Ketogluconate transport via diffusion  extracellular to periplasm (2DHGLCNtex)
   2-Dehydro-D-gluconate [extracellular space] <=> 2-Dehydro-D-gluconate [periplasm]
   MetaNetX MNXR94791

3. 3-methylbutanoic acid transport via diffusion (extracellular to periplasm) (3MBtex)
   3-Methylbutanoic acid [extracellular space] <=> 3-Methylbutanoic acid [periplasm]
   Genes: k141_23_1
   MetaNetX MNXR94918

4. Protocatechuate outher membrane transport (3_4DHBZt2)
   3,4-Dihydroxybenzoate [extracellular space] <=> 3,4-Dihydroxybenzoate [periplasm]
   MetaNetX MNXR94985

5. 4-hydroxybenzaldehyde transport via diffusion (extracellular to periplasm) (4HBALDtex)
   4-Hydroxybenzaldehyde [extracellular space] <=> 4-Hydroxybenzaldehyde [periplasm]
   Genes: k141_23_1
   MetaNetX MNXR95006

6. 4-Hydroxybenzoate transport (extracellular) (4HBZtex)
   4-Hydroxybenzoate [extracellular space] <=> 4-Hydroxybenzoate [periplasm]
   Genes: k141_23_1
   MetaNetX MNXR95013

7. 4 Oxopentanoate transport via diffusion (4OXPTNtex)
   4 Oxopentanoate [extracellular space] <=> 4 Oxopentanoate [periplasm]

8. N-acetylneuraminate transport via diffusion (extracellular to periplasm) (ACNAMtex)
   N-Acetylneuraminate [extracellular space] <=> N-Acetylneuraminate [periplasm]
   Genes: k141_1586_1 or k141_614_1
   Rhea 28991, 28992; MetaNetX MNXR95292

9. Ai2 transport, outer membrane (AI2tex)
   (2R,4S)-2-methyl-2,3,3,4-tetrahydroxytetrahydrofuran [extracellular space] <=> (2R,4S)-2-methyl-2,3,3,4-tetrahydroxytetrahydrofuran [periplasm]
   Genes: k141_614_1

10. Ampicilin transport  extracellular (APCtex)
   Ampicillin [extracellular space] <=> Ampicillin [periplasm]

11. Arsenate transporter (extracellular to periplasm) (ASO4tex)
   Arsenate [extracellular space] <=> Arsenate [periplasm]
   Genes: k141_23_1
   MetaNetX MNXR96076

12. Benzoate transport via diffusion (extracellular to periplasm) (BZtex)
   Benzoate [extracellular space] <=> Benzoate [periplasm]
   Genes: k141_23_1
   Rhea 32811, 32812; MetaNetX MNXR96370

13. L Carnosine transport via diffusion  extracellular to periplasm (CARNtex)
   L-Carnosine [extracellular space] <=> L-Carnosine [periplasm]

14. Chloramphenicol transport via TolC system (CMtpp)
   Chloramphenicol [periplasm] + H+ [periplasm] => Chloramphenicol [extracellular space] + H+ [cytosol]
   Genes: k141_1481_6 or (k141_160_58 and k141_1661_16) or (k141_160_58 and k141_1949_6) or (k141_160_58 and k141_1661_16 and k141_1949_7)
   MetaNetX MNXR96809

15. Co transport via diffusion (extracellular to periplasm) (COt_1)
   Carbon monoxide [extracellular space] <=> Carbon monoxide [periplasm]
   Genes: none (spontaneous)
   MetaNetX MNXR96863

16. Cromate transport via diffusion (extracellular to periplasm) (CRO4tex)
   Chromate [extracellular space] <=> Chromate [periplasm]
   Genes: k141_23_1
   Rhea 32819, 32820; MetaNetX MNXR96914

17. Doxorubicin transport via TolC system (DOXRBCNtpp)
   Doxorubicin [periplasm] + H+ [periplasm] => Doxorubicin [extracellular space] + H+ [cytosol]
   Genes: (k141_160_58 and k141_1661_16) or (k141_160_58 and k141_1949_6)
   MetaNetX MNXR97761

18. FAD transport, outer membrane (FADtex)
   Flavin adenine dinucleotide oxidized [periplasm] <=> Flavin adenine dinucleotide oxidized [extracellular space]
   Genes: k141_614_1

19. Ferric-dicitrate transport via ton system (extracellular) (FE3DCITtonex)
   Fe(III)dicitrate [extracellular space] + H+ [periplasm] => Fe(III)dicitrate [periplasm] + H+ [cytosol]
   Genes: k141_373_50
   MetaNetX MNXR99509

20. Fe-enterobactin transport via ton system (extracellular) (FEENTERtonex)
   Fe-enterobactin [extracellular space] + H+ [periplasm] => Fe-enterobactin [periplasm] + H+ [cytosol]
   Genes: k141_667_11
   MetaNetX MNXR99549

21. FMN transport, outer membrane (FMNtex)
   FMN C17H19N4O9P [periplasm] <=> FMN C17H19N4O9P [extracellular space]
   Genes: k141_614_1

22. Fusidic acid transport via TolC system (FUSAtpp)
   Fusidic acid [periplasm] + H+ [periplasm] => Fusidic acid [extracellular space] + H+ [cytosol]
   Genes: (k141_160_58 and k141_1661_16) or (k141_160_58 and k141_1949_6)
   MetaNetX MNXR99718

23. Guanine transport via diffusion (extracellular to periplasm) (GUAtex)
   Guanine [extracellular space] <=> Guanine [periplasm]
   Genes: k141_23_1
   MetaNetX MNXR100465

24. Bicarbonate transport via diffusion (extracellular to periplasm) (HCO3tex)
   Bicarbonate [extracellular space] <=> Bicarbonate [periplasm]
   Rhea 28695, 28696; MetaNetX MNXR100484

25. 4-hydroxyphenylacetate transport via diffusion (extracellular to periplasm) (HPAtex)
   4-Hydroxyphenylacetate [extracellular space] <=> 4-Hydroxyphenylacetate [periplasm]
   Genes: k141_1586_1 or k141_614_1
   MetaNetX MNXR95054

26. Heptanoate transport via diffusion  extracellular to periplasm (HPAtexi)
   Heptanoate [extracellular space] => Heptanoate [periplasm]

27. Isobutyrate transport via diffusion (extracellular to periplasm) (IBTtex)
   Isobutyrate [extracellular space] <=> Isobutyrate [periplasm]
   Genes: k141_23_1
   MetaNetX MNXR100778

28. L-cysteate transport via ABC system  (extracellular to periplasm) (LCYSTtex)
   L-Cysteate [extracellular space] <=> L-Cysteate [periplasm]
   Genes: k141_23_1
   MetaNetX MNXR101035

29. Maltohexaose transport via diffusion (extracellular to periplasm) irreversible (MALTHXtexi)
   Maltohexaose [extracellular space] => Maltohexaose [periplasm]
   MetaNetX MNXR101354

30. MaltoseMaltotriose transport via diffusion (extracellular to periplasm) irreversible (MALTtexi)
   Maltose [extracellular space] => Maltose [periplasm]
   Rhea 33171, 33172; MetaNetX MNXR101364

31. 1-O-methyl-Beta-D-glucuronate via diffusion (extracellular) (METGLCURtex)
   1-O-methyl-Beta-D-glucuronate [extracellular space] <=> 1-O-methyl-Beta-D-glucuronate [periplasm]
   Genes: k141_614_1

32. M xylene  outer membrane porin transport (M_Xylt1)
   M-Xylene [extracellular space] <=> M-Xylene [periplasm]
   MetaNetX MNXR101794

33. Nitrogen exchange, diffusion (extra-organism to periplasm) (N2tex)
   Nitrogen [extracellular space] <=> Nitrogen [periplasm]
   Genes: k141_23_1
   MetaNetX MNXR101799

34. Oxalate:Formate antiporter (extracellular to periplasm) (OXFOtex)
   Oxalate [extracellular space] <=> Oxalate [periplasm]
   Genes: k141_23_1
   MetaNetX MNXR102238

35. 7 Phenylheptanoic acid transport via diffusion  extracellular to periplasm (PHEHPAtexi)
   7 Phenylheptanoic acid [extracellular space] => 7 Phenylheptanoic acid [periplasm]

36. 6 Phenylhexanoic transport via diffusion  extracellular to periplasm (PHEHXAtexi)
   6 Phenylhexanoic acid [extracellular space] => 6 Phenylhexanoic acid [periplasm]

37. 8 Phenyloctanoic acid transport via diffusion  extracellular to periplasm (PHEOCTAtexi)
   8 Phenyloctanoic acid [extracellular space] => 8 Phenyloctanoic acid [periplasm]

38. 5 Phenylvaleric acid transport via diffusion  extracellular to periplasm (PHEPTtexi)
   5 phenylvaleric acid [extracellular space] => 5 phenylvaleric acid [periplasm]

39. Propanol transport via diffusion (extracellular to periplasm) (PPOHtex)
   1-Propanol [extracellular space] <=> 1-Propanol [periplasm]
   Genes: k141_23_1
   MetaNetX MNXR103125

40. Pentanoate transport via diffusion (extracellular to periplasm) (PTAtex)
   Pentanoate [extracellular space] <=> Pentanoate [periplasm]
   Genes: k141_23_1
   MetaNetX MNXR103320

41. P xylene  outer membrane porin transport (P_Xylt1)
   P-methyltoluene [extracellular space] <=> P-methyltoluene [periplasm]
   MetaNetX MNXR103388

42. R 3 Hydroxy acid transport diffusion C50  extracellular to periplasm (RHA50tex)
   3 Hydroxypentanoic acid [periplasm] <=> 3 Hydroxypentanoic acid [extracellular space]

43. R 3 Hydroxy acid transport diffusion C70  extracellular to periplasm (RHA70tex)
   3 hydroxyheptanoic acid [periplasm] <=> 3 hydroxyheptanoic acid [extracellular space]

44. R 3 Hydroxyphenyl acid transport diffusion C50  extracellularperiplasm (RHAP50tex)
   3 Hydroxy 5 phenylpentanoic acic [periplasm] <=> 3 Hydroxy 5 phenylpentanoic acic [extracellular space]

45. R 3 Hydroxyphenyl acid transport diffusion C60  extracellularperiplasm (RHAP60tex)
   3 Hydroxy 6 phenylhexanoic acid [periplasm] <=> 3 Hydroxy 6 phenylhexanoic acid [extracellular space]

46. R 3 Hydroxyphenyl acid transport diffusion C70  extracellularperiplasm (RHAP70tex)
   3 Hydroxy 7 phenylheptanoic acid [periplasm] <=> 3 Hydroxy 7 phenylheptanoic acid [extracellular space]

47. R 3 Hydroxyphenyl acid transport diffusion C80  extracellularperiplasm (RHAP80tex)
   3 Hydroxy 8 phenyloctanoic acid [periplasm] <=> 3 Hydroxy 8 phenyloctanoic acid [extracellular space]

48. Salmochelin S4 Fe III transport via ton system extracellular (SALCHS4FEtonex)
   H+ [periplasm] + Salmochelin-S4-Fe-III [extracellular space] => H+ [cytosol] + Salmochelin-S4-Fe-III [periplasm]
   Genes: k141_667_9
   MetaNetX MNXR104258

49. Siroheme ton dependend transport system  extracellular to periplasm (SHEMEtonex)
   H+ [periplasm] + Siroheme [extracellular space] => H+ [cytosol] + Siroheme [periplasm]
   Genes: k141_1103_153

50. Trinitrotoluene transport via diffusion  extracellular to periplasm  irreversible (TNTtex)
   2 4 6 Trinitrotoluene [extracellular space] => 2 4 6 Trinitrotoluene [periplasm]

51. Toluene  outer membrane porin transport (TOLtex)
   Toluene [extracellular space] <=> Toluene [periplasm]
   Genes: k141_23_1
   MetaNetX MNXR104917

52. Tetracycline transport via TolC system (TTRCYCtpp)
   H+ [periplasm] + Tetracycline [periplasm] => H+ [cytosol] + Tetracycline [extracellular space]
   Genes: k141_1481_6 or (k141_160_58 and k141_1661_16) or (k141_160_58 and k141_1949_6) or (k141_160_58 and k141_1661_16 and k141_1949_7)
   MetaNetX MNXR104977

53. Novobiocin transport via diffusion (extracellular to periplasm) (NOVBCNtex)
   Novobiocin [extracellular space] <=> Novobiocin [periplasm]
   Genes: none (spontaneous)
   Rhea 35175, 35176; MetaNetX MNXR102008

54. Novobiocin transport via TolC system (NOVBCNtpp)
   H+ [periplasm] + Novobiocin [periplasm] => H+ [cytosol] + Novobiocin [extracellular space]
   Genes: (k141_160_58 and k141_1661_16) or (k141_160_58 and k141_1949_6)
   MetaNetX MNXR102009

55. Protoheme transport irreversible out via diffusion (periplasm to extracellular) (PHEMEtiex)
   Protoheme [periplasm] => Protoheme [extracellular space]
   MetaNetX MNXR102625

56. Heme ton dependend transport system  extracellular to periplasm (PHEMEtonex)
   H+ [periplasm] + Protoheme [extracellular space] => H+ [cytosol] + Protoheme [periplasm]
   Genes: k141_1103_153

Genes: k141_23_1, k141_1586_1, k141_614_1, k141_1481_6, k141_160_58, k141_1661_16, k141_1949_6, k141_1949_7, k141_373_50, k141_667_11, k141_1103_153, k141_667_9